Model Exported from COBRA Toolbox (Ampholyt/ppa-yli-comparison): Glycerolipid Metabolism
Organism: an organism or community that the file does not name
14 reactions.

- H2O + Phosphatidate, yeast-specific -> H+ + 1-Acyl-sn-glycerol 3-phosphate + Average fatty acid in the cytoplasm. triacylglycerol acylhydrolase, no gene assigned.
- H2O + 1-Acyl-sn-glycerol 3-phosphate -> H+ + Glycerol 3-phosphate + Average fatty acid in the cytoplasm. triacylglycerol acylhydrolase, no gene assigned.
- H2O + Glycerol 3-phosphate -> Phosphate + Glycerol in the cytoplasm. glycerol-3-phosphatase (EC 3.1.3.2, 3.1.3.21), no gene assigned.
- NADP + Glycerol -> H+ + NADPH + Dihydroxyacetone in the cytoplasm. Glycerol dehydrogenase (NADP-dependent) (EC 1.1.1.156), no gene assigned.
- NAD+ + Glycerol <-> H+ + NADH + D-Glyceraldehyde in the cytoplasm. alcohol dehydrogenase (glycerol) (EC 1.1.1.21, 1.1.1.72), no gene assigned.
- H+ + NADPH + D-Glyceraldehyde -> NADP + Glycerol in the cytoplasm. alcohol dehydrogenase (glycerol, NADP) (EC 1.1.1.2, 1.1.1.21, 1.1.1.372), no gene assigned.
- ATP + Glycerol -> H+ + ADP + Glycerol 3-phosphate in the cytoplasm. glycerol kinase (EC 2.7.1.30), no gene assigned.
- H+ + NADH + Dihydroxyacetone phosphate -> NAD+ + Glycerol 3-phosphate in the cytoplasm. glycerol-3-phosphate dehydrogenase (NAD) (EC 1.1.1.8, 1.1.1.94), no gene assigned.
- H2O + sn-glycero-3-Phosphocholine -> H+ + Glycerol 3-phosphate + Choline in the cytoplasm. Glycerophosphodiester phosphodiesterase (Glycerophosphocholine) (EC 3.1.4.2, 3.1.4.46), no gene assigned.
- Phosphatidylcholine, yeast-specific + 1,2-Diacylglycerol, yeast-specific -> 1-Acyl-sn-glycerol-3-phosphocholine, yeast-specific + triglyceride, yeast-specific in the cytoplasm. phosphatidylcholine-diacylglycerol acyltransferase, no gene assigned.
- H2O + triglyceride, yeast-specific -> H+ + 1,2-Diacylglycerol, yeast-specific + Average fatty acid in the cytoplasm. Triacylglycerol lipase, yeast-specific, no gene assigned.
- Average acyl-CoA + 1,2-Diacylglycerol, yeast-specific -> CoA + triglyceride, yeast-specific in the cytoplasm. triglycerol synthesis, no gene assigned.
- H+ + NADH + Dihydroxyacetone phosphate -> NAD+ + Glycerol 3-phosphate in the mitochondrion. glycerol-3-phosphate dehydrogenase (NAD), mitochondrial (EC 1.1.1.8, 1.1.1.94), no gene assigned.
- FAD + Glycerol 3-phosphate -> FADH2 + Dihydroxyacetone phosphate in the mitochondrion. glycerol-3-phosphate dehydrogenase (FAD), mitochondrial (EC 1.1.5.3, 1.1.99.5), no gene assigned.